1491.662 (emmamglass/PATHGENN): Purine metabolism
Organism: Clostridium botulinum
79 reactions and 121 genes.
The model file names no subsystems; reactions are grouped by the subsystem or pathway that their identifiers have in BiGG, VMH, KEGG or MetaCyc, so a group may be only a fragment of its pathway.
Gene identifiers with a prefix, such as cby:CLM_3834, appear to be sequence matches in KEGG and can belong to other species.

1. GTP:pyruvate 2-O-phosphotransferase, EC 2.7.1.40
   GDP + Phosphoenolpyruvate + H+ ⇌ Pyruvate + GTP  (cytosol)
   Genes: cby:CLM_3834

2. dATP:pyruvate O2-phosphotransferase, EC 2.7.1.40
   dGDP + Phosphoenolpyruvate + H+ ⇌ dGTP + Pyruvate  (cytosol)
   Genes: cby:CLM_3834

3. dATP:pyruvate 2-O-phosphotransferase, EC 2.7.1.40
   dADP + Phosphoenolpyruvate + H+ ⇌ dATP + Pyruvate  (cytosol)
   Genes: cby:CLM_3834

4. 2'-Deoxyguanosine 5'-triphosphate diphosphohydrolase, EC 3.6.1.-, 3.6.1.19
   H2O + dGTP → PPi + 2 H+ + dGMP  (cytosol)
   Genes: cbo:CBO3261 or ntr:B0W44_04475 or capn:CBG49_13380

5. Dgmp Phosphotransferase, EC 2.7.4.12, 2.7.4.8
   dGMP + ATP + H+ ⇌ ADP + dGDP  (cytosol)
   Genes: cbo:CBO2513

6. 2'-Deoxyguanosine 5'-diphosphate:oxidized-thioredoxin, EC 1.17.4.1
   GDP + trdrd ⇌ H2O + dGDP + trdox  (cytosol)
   Genes: cbb:CLD_1761 or mtp:Mthe_1314 or cby:CLM_3178

7. 2'-Deoxyadenosine 5'-diphosphate:oxidized-thioredoxin, EC 1.17.4.1
   ADP + trdrd ⇌ H2O + dADP + trdox  (cytosol)
   Genes: cbb:CLD_1761 or mtp:Mthe_1314 or cby:CLM_3178

8. Atp:Damp Phosphotransferase, EC 2.7.4.11, 2.7.4.3
   ATP + H+ + dAMP ⇌ ADP + dADP  (cytosol)
   Genes: cbo:CBO3460

9. 2'-Deoxyguanosine 5'-monophosphate phosphohydrolase, EC 3.1.3.5
   H2O + dGMP → Deoxyguanosine + Phosphate  (cytosol)
   Genes: cby:CLM_0283 or tco:Theco_3574 or fsa:C5Q98_00870 or tki:TKV_c02870 or pib:BBD41_29180

10. dGTP triphosphohydrolase, EC 3.1.5.1
   H2O + dGTP ⇌ Deoxyguanosine + H+ + Triphosphate  (cytosol)
   Genes: cbj:H04402_03026

11. 5'-Nucleotidase, EC 3.1.3.5
   H2O + AMP → Adenosine + Phosphate  (cytosol)
   Genes: cby:CLM_0283 or tco:Theco_3574 or tki:TKV_c02870 or pib:BBD41_29180

12. Adenosine Deaminase, EC 3.5.4.4
   H2O + H+ + Adenosine ⇌ NH3 + Inosine  (cytosol)
   Genes: cbi:CLJ_B1035 or ali:AZOLI_0944

13. 5'-AMP nucleotidase, EC 3.1.3.5, 3.1.3.99
   IMP + H2O ⇌ Inosine + Phosphate  (cytosol)
   Genes: cby:CLM_0283 or tco:Theco_3574 or tki:TKV_c02870 or pib:BBD41_29180

14. Inosinase, EC 3.2.2.1, 3.2.2.2
   H2O + Inosine ⇌ HYXN + beta-D-Ribofuranose  (cytosol)
   Genes: cby:CLM_2984

15. Hypoxanthine:Nad+ Oxidoreductase, EC 1.17.1.4
   HYXN + H2O + NAD ⇌ NADH + H+ + XAN  (cytosol)
   Genes: mta:Moth_1999 or bce:BC3165 or and:GRQ40_02395 or cby:CLM_1445 or cby:CLM_1444 or cbb:CLD_3281 or bce:BC3167 or bce:BC3168

16. Xanthine Dehydrogenase, EC 1.1.1.204, 1.17.1.4
   XAN + H2O + NAD ⇌ Urate + NADH + H+  (cytosol)
   Genes: mta:Moth_1999 or bce:BC3165 or and:GRQ40_02395 or cby:CLM_1445 or cby:CLM_1444 or cbb:CLD_3281 or bce:BC3167 or bce:BC3168

17. Urate,Nadh:Oxygen Oxidoreductase (5-Hydroxyisourate Forming), EC 1.14.13.113
   NADH + O2 + H+ + Urate → 5-Hydroxyisourate + H2O + NAD  (cytosol)
   Genes: kgy:EHF36_08190

18. Xmp:Pyrophosphate Phosphoribosyltransferase, EC 2.4.2.22, 2.4.2.8
   PRPP + XAN → XMP + PPi + H+  (cytosol)
   Genes: cbi:CLJ_B0371 or cbi:CLJ_B3346 or cbo:CBO3525 or cby:CLM_1295 or dap:Dacet_2151

19. Xanthosine 5'-Phosphate Phosphohydrolase, EC 3.1.3.5
   H2O + XMP → Xanthosine + Phosphate  (cytosol)
   Genes: cby:CLM_0283 or tco:Theco_3574 or tki:TKV_c02870 or pib:BBD41_29180

20. RXN0-363, EC 3.2.2.1, 3.2.2.8
   H2O + Xanthosine ⇌ D-Ribose + XAN  (cytosol)
   Genes: cby:CLM_2984

21. Xanthosine:Orthophosphate Ribosyltransferase, EC 2.4.2.-, 2.4.2.1
   XAN + Ribose 1-phosphate → Phosphate + Xanthosine  (cytosol)
   Genes: cby:CLM_2025 or cby:CLM_3593

22. Xanthosine:orthophosphate ribosyltransferase, EC 2.4.2.-, 2.4.2.1
   Phosphate + Xanthosine → XAN + Ribose 1-phosphate  (cytosol)

23. Inosine:Phosphate Alpha-D-Ribosyltransferase, EC 2.4.2.1, 2.4.2.15
   HYXN + Ribose 1-phosphate → Phosphate + Inosine  (cytosol)
   Genes: cby:CLM_2025 or cby:CLM_3593

24. Purine Nucleoside Phosphorylase, EC 2.4.2.1
   Phosphate + Adenosine ⇌ Adenine + Ribose 1-phosphate  (cytosol)
   Genes: cby:CLM_2025 or cby:CLM_3593

25. Amp Phosphoribohydrolase, EC 3.2.2.4
   H2O + AMP ⇌ alpha-D-Ribose 5-phosphate + Adenine  (cytosol)
   Genes: yin:CH53_2710

26. ADENPRIBOSYLTRAN-RXN, EC 2.4.2.7, 2.4.2.8
   PRPP + Adenine → PPi + AMP + H+  (cytosol)
   Genes: cbi:CLJ_B3346 or cbo:CBO3060 or cbo:CBO3525 or syf:Synpcc7942_2454 or cby:CLM_2222

27. Adenine aminohydrolase, EC 3.5.4.2
   H2O + H+ + Adenine ⇌ NH3 + HYXN  (cytosol)
   Genes: cby:CLM_0352

28. Hypoxanthine Phosphoribosyltransferase, EC 2.4.2.8
   PRPP + HYXN → PPi + H+ + IMP  (cytosol)
   Genes: cbi:CLJ_B3346 or cbo:CBO3525

29. IMP dehydrogenase, EC 1.1.1.205
   H2O + NAD + IMP ⇌ NADH + H+ + XMP  (cytosol)
   Genes: cby:CLM_3729 or nid:NPIRD3C_0486 or saf:SULAZ_0484 or mka:MK1600 or pth:PTH_0801

30. Gmp Synthetase, EC 6.3.4.1, 6.3.5.2
   ATP + NH3 + XMP → PPi + AMP + 3 H+ + GMP  (cytosol)
   Genes: cbb:CLD_1228 or lsz:JCM16776_0247

31. Guanylate Kinase, EC 2.7.4.8
   GMP + ATP + H+ ⇌ ADP + GDP  (cytosol)
   Genes: cbo:CBO2513

32. 5'-AMP nucleotidase, EC 3.1.3.5
   H2O + GMP ⇌ Guanosine + Phosphate  (cytosol)
   Genes: cby:CLM_0283 or tco:Theco_3574 or tki:TKV_c02870 or pib:BBD41_29180

33. Guanosine ribohydrolase, EC 3.2.2.1
   H2O + Guanosine ⇌ Guanine + beta-D-Ribofuranose  (cytosol)
   Genes: cby:CLM_2984

34. Diphosphate 5-Phospho-Alpha-D-Ribosyltransferase, EC 2.4.2.22, 2.4.2.7, 2.4.2.8
   Guanine + PRPP → PPi + H+ + GMP  (cytosol)
   Genes: cbi:CLJ_B0371 or cbi:CLJ_B3346 or cbo:CBO3060 or cbo:CBO3525 or syf:Synpcc7942_2454 or cby:CLM_1295 or cby:CLM_2222 or dap:Dacet_2151

35. Guanine Deaminase, EC 3.5.4.3
   H2O + H+ + Guanine → NH3 + XAN  (cytosol)
   Genes: cbj:H04402_01359

36. Deoxyguanosine:orthophosphate ribosyltransferase, EC 2.4.2.1, 2.4.2.4
   Guanine + deoxyribose-1-phosphate → Phosphate + Deoxyguanosine  (cytosol)
   Genes: cby:CLM_2025

37. Purine Nucleoside Phosphorylase, EC 2.4.2.1, 2.4.2.15
   Guanine + Ribose 1-phosphate → Phosphate + Guanosine  (cytosol)
   Genes: cby:CLM_2025 or cby:CLM_3593

38. N-Ribosyladenine Ribohydrolase, EC 3.2.2.1, 3.2.2.7
   H2O + Adenosine ⇌ Adenine + beta-D-Ribofuranose  (cytosol)
   Genes: cby:CLM_2984

39. Deoxyadenosine:orthophosphate ribosyltransferase, EC 2.4.2.1
   Adenine + deoxyribose-1-phosphate → Phosphate + Deoxyadenosine  (cytosol)
   Genes: cby:CLM_2025

40. Deoxyadenosine Aminohydrolase, EC 3.5.4.4
   H2O + H+ + Deoxyadenosine ⇌ Deoxyinosine + NH3  (cytosol)
   Genes: cbi:CLJ_B1035 or ali:AZOLI_0944

41. GMP synthase, EC 6.3.5.2
   H2O + ATP + L-Glutamine + XMP → PPi + AMP + L-Glutamate + 3 H+ + GMP  (cytosol)
   Genes: cbb:CLD_1228 or lsz:JCM16776_0247

42. ADENYLOSUCCINATE-SYNTHASE-RXN, EC 6.3.4.4
   GTP + L-Aspartate + IMP → Phosphate + GDP + 2 H+ + Adenylosuccinate  (cytosol)
   Genes: cbo:CBO3616

43. 6-N-(1,2-dicarboxyethyl)AMP AMP-lyase, EC 4.3.2.2
   Adenylosuccinate ⇌ AMP + Fumarate  (cytosol)
   Genes: cby:CLM_2688

44. 6-N-(1,2-Dicarboxyethyl)Amp Amp-Lyase, EC 4.3.2.2
   SAICAR ⇌ Fumarate + AICAR  (cytosol)
   Genes: cby:CLM_2688

45. 10-Formyltetrahydrofolate:5'-phosphoribosyl-5-amino-4-, EC 2.1.2.3
   10-Formyltetrahydrofolate + AICAR ⇌ FAICAR + Tetrahydrofolate  (cytosol)
   Genes: cbo:CBO2873

46. Phosphoribosylglycinamide Formyltransferase, EC 2.1.2.2
   10-Formyltetrahydrofolate + GAR ⇌ H+ + Tetrahydrofolate + N-Formyl-GAR  (cytosol)
   Genes: cby:CLM_3271

47. Phosphoribosylformylglycinamidine Synthase, EC 6.3.5.3
   N-Formyl-GAR + H2O + ATP + L-Glutamine → 5'-Phosphoribosylformylglycinamidine + ADP + Phosphate + L-Glutamate + H+  (cytosol)
   Genes: cba:CLB_2521 or hco:LOKO_01542

48. Phosphoribosylformylglycinamidine Cyclo-Ligase, EC 6.3.3.1
   ATP + 5'-Phosphoribosylformylglycinamidine ⇌ AIR + ADP + Phosphate + H+  (cytosol)
   Genes: cba:CLB_2840 or clt:CM240_2724

49. IMP 1,2-hydrolase (decyclizing), EC 2.1.2.3, 3.5.4.10
   FAICAR → H2O + IMP  (cytosol)
   Genes: cbo:CBO2873

50. Inosine-5'-Phosphate:Nadp+ Oxidoreductase (Aminating), EC 1.6.6.8, 1.7.1.7
   NADP + NH3 + IMP → NADPH + 2 H+ + GMP  (cytosol)

51. Deoxyinosine:orthophosphate ribosyltransferase, EC 2.4.2.1, 2.4.2.4
   HYXN + deoxyribose-1-phosphate → Phosphate + Deoxyinosine  (cytosol)
   Genes: cby:CLM_2025

52. 2'-Deoxyadenosine 5'-monophosphate phosphohydrolase, EC 3.1.3.5
   dAMP + H2O → Deoxyadenosine + Phosphate  (cytosol)
   Genes: cby:CLM_0283 or tco:Theco_3574 or fsa:C5Q98_00870 or tki:TKV_c02870 or pib:BBD41_29180

53. Sulfate Adenylyltransferase, EC 2.7.7.4
   APS + PPi → Sulfate + ATP  (cytosol)
   Genes: nmv:NITMOv2_0338 or gbm:Gbem_1629 or bsym:CIT39_26695 or rhz:RHPLAN_51790 or ctyk:CTK_C12920 or ahu:A6A40_03165 or brk:CWS35_01960 or nio:NITINOP_1277 or pmob:HG718_01310

54. Adenylylsulfate Kinase, EC 2.7.1.25
   ATP + APS ⇌ 3-phosphoadenylylsulfate + ADP + H+  (cytosol)
   Genes: nmv:NITMOv2_0338 or bsym:CIT39_26695 or rhz:RHPLAN_51790 or ctyk:CTK_C12920 or ahu:A6A40_03165 or brk:CWS35_01960 or nio:NITINOP_1277 or pmob:HG718_01310 or cer:RGRSB_0127

55. Adenylate Cyclase, Nucleus, EC 4.6.1.1
   ATP → cAMP + PPi + H+  (cytosol)
   Genes: dti:Desti_4098 or cba:CLB_0232 or sat:SYN_01428 or arp:NIES39_E02730 or rsi:Runsl_2787 or dto:TOL2_C40630 or msa:Mycsm_05708 or bof:FQV39_14950 or pagh:NIES204_13460 or lfs:HFV01_24045 or oni:Osc7112_0678 or llo:LLO_0532 or ter:Tery_3412 or tig:THII_0449 or aba:Acid345_2395 or dba:Dbac_0632 or len:LEP3755_10520 or pser:ABRG53_f005 or lpf:lpl1276 or oni:Osc7112_4059 or rga:RGR602_CH00817

56. Adenosine 3',5'-Phosphate 5'-Nucleotidohydrolase, Nucleus, EC 3.1.4.17, 3.1.4.53
   H2O + cAMP → AMP + H+  (cytosol)
   Genes: ccoh:SAMEA4530647_0482

57. Guanylate Cyclase, Nucleus, EC 4.6.1.1, 4.6.1.2
   GTP → cGMP + PPi + H+  (cytosol)
   Genes: dti:Desti_4098 or cba:CLB_0232 or sat:SYN_01428 or arp:NIES39_E02730 or rsi:Runsl_2787 or dto:TOL2_C40630 or msa:Mycsm_05708 or bof:FQV39_14950 or pagh:NIES204_13460 or lfs:HFV01_24045 or oni:Osc7112_0678 or llo:LLO_0532 or ter:Tery_3412 or tig:THII_0449 or aba:Acid345_2395 or dba:Dbac_0632 or len:LEP3755_10520 or pser:ABRG53_f005 or lpf:lpl1276 or oni:Osc7112_4059 or rga:RGR602_CH00817

58. APS:ATP adenylyltransferase, EC 2.7.7.53
   ATP + APS → AppppA + Sulfate + H+  (cytosol)
   Genes: kcr:Kcr_1615 or apb:SAR116_1362 or fgg:FSB75_12625 or atm:ANT_07310

59. ADP:ATP adenylyltransferase, EC 2.7.7.53
   ATP + ADP → Phosphate + H+ + AppppA  (cytosol)
   Genes: kcr:Kcr_1615 or apb:SAR116_1362 or fgg:FSB75_12625 or atm:ANT_07310

60. 3.6.4.9-RXN, EC 3.6.1.15, 3.6.1.3, 3.6.1.5
   H2O + ATP → ADP + Phosphate + H+  (cytosol)
   Genes: cfm:BJL90_02685 or mst:Msp_0224 or cck:Ccar_11735 or cmq:B840_02390 or csr:Cspa_c54700 or cby:CLM_1463 or apr:Apre_0987 or fhw:RN87_10940 or gps:C427_1952 or phar:NCTC13077_00022 or saf:SULAZ_1426 or cby:CLM_3290 or aaxa:NCTC10138_00241

61. Glutamine Ribosylpyrophosphate 5-Phosphate Amidotransferase, EC 2.4.2.14
   H2O + L-Glutamine + PRPP → 5-Phosphoribosylamine + PPi + L-Glutamate + H+  (cytosol)
   Genes: cby:CLM_3273 or cbb:CLD_1630

62. Phosphoribosylglycinamide Synthetase, EC 6.3.4.13
   ATP + Glycine + 5-Phosphoribosylamine → ADP + Phosphate + H+ + GAR  (cytosol)
   Genes: cbo:CBO2872

63. 2'-Deoxyinosine-5'-triphosphate pyrophosphohydrolase, EC 3.6.1.-, 3.6.1.19
   dITP + H2O → dIMP + PPi + 2 H+  (cytosol)
   Genes: cbo:CBO3261 or ntr:B0W44_04475 or capn:CBG49_13380

64. XTP pyrophosphohydrolase, EC 3.6.1.-, 3.6.1.19, 3.6.1.66
   XTP + H2O → PPi + 2 H+ + XMP  (cytosol)
   Genes: cbo:CBO3261 or ntr:B0W44_04475 or capn:CBG49_13380

65. GTP diphosphohydrolase (diphosphate-forming), EC 3.6.1.19, 3.6.1.8
   H2O + GTP → PPi + 2 H+ + GMP  (cytosol)
   Genes: cbo:CBO3261 or ntr:B0W44_04475 or capn:CBG49_13380

66. Inosine 5'-triphosphate pyrophosphohydrolase, EC 3.6.1.-, 3.6.1.19, 3.6.1.8
   H2O + ITP → PPi + 2 H+ + IMP  (cytosol)
   Genes: cbo:CBO3261 or ntr:B0W44_04475 or capn:CBG49_13380

67. 1-(5'-Phosphoribosyl)-5-Amino-4-Imidazolecarboxamide:Pyrophosphate Phosphoribosyltransferase, EC 2.4.2.7
   5-Amino-4-imidazolecarboxyamide + PRPP → AICAR + PPi + H+  (cytosol)
   Genes: cbo:CBO3060 or syf:Synpcc7942_2454 or cby:CLM_2222

68. Phosphoribosylaminoimidazole-Succinocarboxamide Synthetase, EC 6.3.2.6
   5'-Phosphoribosyl-4-carboxy-5-aminoimidazole + ATP + L-Aspartate → SAICAR + ADP + Phosphate + 2 H+  (cytosol)
   Genes: cbo:CBO2877 or mik:FOE78_19025

69. Gtp Diphosphokinase, EC 2.7.6.5
   ATP + GTP ⇌ Guanosine 5'-triphosphate,3'-diphosphate + AMP + 2 H+  (cytosol)
   Genes: cbo:CBO3059 or cby:CLM_0233 or fte:Fluta_3120 or lai:LAC30SC_07970

70. Guanosine-5'-Triphosphate,3'-Diphosphate Pyrophosphatase, EC 3.6.1.11, 3.6.1.40
   H2O + Guanosine 5'-triphosphate,3'-diphosphate → Phosphate + H+ + Guanosine 3',5'-bis(diphosphate)  (cytosol)
   Genes: tid:Thein_0147

71. Guanosine-3',5'-bis(diphosphate) 3'-pyrophosphohydrolase, EC 3.1.7.2
   Guanosine 3',5'-bis(diphosphate) + H2O → PPi + GDP  (cytosol)
   Genes: cbo:CBO3059

72. ATP:carbamate phosphotransferase, EC 2.7.2.2
   ADP + 2 H+ + Carbamoylphosphate → ATP + CO2 + NH3  (cytosol)
   Genes: cbb:CLD_1971

73. Adp-Ribose Pyrophosphatase, EC 3.6.1.-, 3.6.1.13, 3.6.1.21
   ADPribose + H2O → AMP + 2 H+ + ribose-5-phosphate  (cytosol)
   Genes: mla:Mlab_0185 or cby:CLM_0557 or kol:Kole_1715 or cby:CLM_2030

74. 5-carboxyamino-1-(5-phospho-D-ribosyl)imidazole carboxymutase, EC 5.4.99.18
   5'-Phosphoribosyl-4-carboxy-5-aminoimidazole → 5-phosphoribosyl-5-carboxyaminoimidazole + H+  (cytosol)
   Genes: sulj:SJPD1_2045 or cbo:CBO2878

75. Adenylokinase, EC 2.7.4.3
   ATP + AMP + H+ ⇌ 2 ADP  (cytosol)
   Genes: cbo:CBO3460

76. 2',3'-Cyclic GMP 3'-nucleotidohydrolase, EC 3.1.4.16
   2',3'-Cyclic GMP + H2O ⇌ Gp + H+  (cytosol)
   Genes: tki:TKV_c02870

77. 3'-nucleotidase (GMP), EC 3.1.3.6
   H2O + Gp → Phosphate + Guanosine  (cytosol)
   Genes: tki:TKV_c02870

78. 2',3'-Cyclic AMP 3'-nucleotidohydrolase, EC 3.1.4.16
   2',3'-Cyclic AMP + H2O ⇌ 3'-AMP + H+  (cytosol)
   Genes: tki:TKV_c02870

79. 3'-Adenosine monophosphate phosphohydrolase, EC 3.1.3.6
   H2O + 3'-AMP → Phosphate + Adenosine  (cytosol)
   Genes: tki:TKV_c02870